Carbon metabolism - Mongoliitalea daihaiensis
KEGG pathway mda01200
Organism: Mongoliitalea daihaiensis (Prokaryotes > Bacteria > Bacteroidota > Mongoliitalea)
Derived from the reference map by orthology, which does not show that the pathway is active here.
Class: Pathway map

[Glycolysis (Embden-Meyerhof pathway), glucose => pyruvate (module M00001, complete in this genome)]
1. alpha-D-Glucose => alpha-D-Glucose 6-phosphate. ATP + alpha-D-Glucose <=> ADP + alpha-D-Glucose 6-phosphate (R01786, EC 2.7.1.2). Catalysed by glucokinase: IPZ59_09920, IPZ59_13765. Alternatively: Polyphosphate + alpha-D-Glucose <=> Polyphosphate + alpha-D-Glucose 6-phosphate (R02189, EC 2.7.1.63). Catalysed by polyphosphate glucokinase: IPZ59_13200.
2. alpha-D-Glucose 6-phosphate <=> D-Fructose 6-phosphate (R13199, EC 5.3.1.9). Catalysed by glucose-6-phosphate isomerase: pgi (IPZ59_11140).
3. D-Fructose 6-phosphate => D-Fructose 1,6-bisphosphate. ATP + D-Fructose 6-phosphate <=> ADP + D-Fructose 1,6-bisphosphate (R00756, EC 2.7.1.11). Catalysed by 6-phosphofructokinase 1: pfkA (IPZ59_16685), pfkA (IPZ59_17600); ATP-dependent phosphofructokinase / diphosphate-dependent phosphofructokinase: IPZ59_16295.
4. D-Fructose 1,6-bisphosphate <=> Glycerone phosphate + D-Glyceraldehyde 3-phosphate (R01068, EC 4.1.2.13). Catalysed by fructose-bisphosphate aldolase, class II: IPZ59_08340, fbaA (IPZ59_17310).
5. Glycerone phosphate <=> D-Glyceraldehyde 3-phosphate. D-Glyceraldehyde 3-phosphate <=> Glycerone phosphate (R01015, EC 5.3.1.1). Catalysed by triosephosphate isomerase (TIM): IPZ59_03355.
6. D-Glyceraldehyde 3-phosphate <=> 3-Phospho-D-glyceroyl phosphate. D-Glyceraldehyde 3-phosphate + Orthophosphate + NAD+ <=> 3-Phospho-D-glyceroyl phosphate + NADH + H+ (R01061, EC 1.2.1.12). Catalysed by glyceraldehyde 3-phosphate dehydrogenase (phosphorylating): gap (IPZ59_13840), gap (IPZ59_19605).
7. 3-Phospho-D-glyceroyl phosphate <=> 3-Phospho-D-glycerate. ATP + 3-Phospho-D-glycerate <=> ADP + 3-Phospho-D-glyceroyl phosphate (R01512, EC 2.7.2.3). Catalysed by phosphoglycerate kinase: IPZ59_08870.
8. 3-Phospho-D-glycerate <=> 2-Phospho-D-glycerate. 2-Phospho-D-glycerate <=> 3-Phospho-D-glycerate (R01518, EC 5.4.2.12). Catalysed by 2,3-bisphosphoglycerate-independent phosphoglycerate mutase: IPZ59_07970.
9. 2-Phospho-D-glycerate <=> Phosphoenolpyruvate. 2-Phospho-D-glycerate <=> Phosphoenolpyruvate + H2O (R00658, EC 4.2.1.11). Catalysed by enolase 1/2/3: eno (IPZ59_09290).
10. Phosphoenolpyruvate => Pyruvate. ATP + Pyruvate <=> ADP + Phosphoenolpyruvate (R00200, EC 2.7.1.40). Catalysed by pyruvate kinase: IPZ59_06180, pyk (IPZ59_17655).

[Citrate cycle (TCA cycle, Krebs cycle) (module M00009, complete in this genome)]
1. Acetyl-CoA + Oxaloacetate <=> Citrate. Citrate + CoA <=> Acetyl-CoA + H2O + Oxaloacetate (R00351, EC 2.3.3.1). Catalysed by citrate synthase: IPZ59_11585.
2. Citrate => Isocitrate. Citrate <=> cis-Aconitate + H2O (R01325, EC 4.2.1.3). Catalysed by aconitate hydratase A / 2-methylisocitrate dehydratase: IPZ59_18860. Then: Isocitrate <=> cis-Aconitate + H2O (R01900, EC 4.2.1.3). Catalysed by aconitate hydratase A / 2-methylisocitrate dehydratase: IPZ59_18860. Alternatively: Citrate <=> Isocitrate (R01324, EC 4.2.1.3). Catalysed by aconitate hydratase A / 2-methylisocitrate dehydratase: IPZ59_18860.
3. Isocitrate => 2-Oxoglutarate. Isocitrate + NADP+ <=> Oxalosuccinate + NADPH + H+ (R01899, EC 1.1.1.42). Catalysed by isocitrate dehydrogenase: IPZ59_10750, IPZ59_19615. Then: Oxalosuccinate <=> 2-Oxoglutarate + CO2 (R00268, EC 1.1.1.42). Catalysed by isocitrate dehydrogenase: IPZ59_10750, IPZ59_19615. Alternatively: Isocitrate + NADP+ <=> 2-Oxoglutarate + CO2 + NADPH + H+ (R00267, EC 1.1.1.42). Catalysed by isocitrate dehydrogenase: IPZ59_10750, IPZ59_19615.
4. 2-Oxoglutarate + Enzyme N6-(lipoyl)lysine => [Dihydrolipoyllysine-residue succinyltransferase] S-succinyldihydrolipoyllysine. 2-Oxoglutarate + Thiamin diphosphate <=> 3-Carboxy-1-hydroxypropyl-ThPP + CO2 (R00621, EC 1.2.4.2). Catalysed by 2-oxoglutarate dehydrogenase E1 component: IPZ59_07850. Then: 3-Carboxy-1-hydroxypropyl-ThPP + Enzyme N6-(lipoyl)lysine <=> [Dihydrolipoyllysine-residue succinyltransferase] S-succinyldihydrolipoyllysine + Thiamin diphosphate (R03316, EC 1.2.4.2). Catalysed by 2-oxoglutarate dehydrogenase E1 component: IPZ59_07850. Alternatively: 2-Oxoglutarate + Enzyme N6-(lipoyl)lysine <=> [Dihydrolipoyllysine-residue succinyltransferase] S-succinyldihydrolipoyllysine + CO2 (R01700, EC 1.2.4.2). Catalysed by 2-oxoglutarate dehydrogenase E1 component: IPZ59_07850.
5. [Dihydrolipoyllysine-residue succinyltransferase] S-succinyldihydrolipoyllysine => Succinyl-CoA + Enzyme N6-(dihydrolipoyl)lysine. Succinyl-CoA + Enzyme N6-(dihydrolipoyl)lysine <=> CoA + [Dihydrolipoyllysine-residue succinyltransferase] S-succinyldihydrolipoyllysine (R02570, EC 2.3.1.61). Catalysed by 2-oxoglutarate dehydrogenase E2 component (dihydrolipoamide succinyltransferase): odhB (IPZ59_07855), IPZ59_12910.
6. Enzyme N6-(dihydrolipoyl)lysine => Enzyme N6-(lipoyl)lysine. Enzyme N6-(dihydrolipoyl)lysine + NAD+ <=> Enzyme N6-(lipoyl)lysine + NADH + H+ (R07618, EC 1.8.1.4). Catalysed by dihydrolipoyl dehydrogenase: lpdA (IPZ59_07860), lpdA (IPZ59_09575).
7. Succinyl-CoA <=> Succinate. ATP + Succinate + CoA <=> ADP + Orthophosphate + Succinyl-CoA (R00405, EC 6.2.1.5). Catalysed by succinyl-CoA synthetase alpha subunit: sucD (IPZ59_19840); succinyl-CoA synthetase beta subunit: sucC (IPZ59_16380).
8. Succinate <=> Fumarate. Quinone + Succinate <=> Hydroquinone + Fumarate (R02164, EC 1.3.5.1). Catalysed by succinate dehydrogenase flavoprotein subunit: IPZ59_00720, IPZ59_11870; succinate dehydrogenase iron-sulfur subunit: IPZ59_00715, IPZ59_11865; succinate dehydrogenase cytochrome b subunit: IPZ59_00725.
9. Fumarate <=> (S)-Malate. (S)-Malate <=> Fumarate + H2O (R01082, EC 4.2.1.2). Catalysed by fumarate hydratase, class II: fumC (IPZ59_05905).
10. (S)-Malate <=> Oxaloacetate. (S)-Malate + NAD+ <=> Oxaloacetate + NADH + H+ (R00342, EC 1.1.1.37). Catalysed by malate dehydrogenase: mdh (IPZ59_02295).

[Pentose phosphate pathway, non-oxidative phase, fructose-6P => ribose-5P (module M00007, complete in this genome)]
1. D-Fructose 6-phosphate + D-Glyceraldehyde 3-phosphate <=> D-Erythrose 4-phosphate + D-Xylulose 5-phosphate (R01067, EC 2.2.1.1). Catalysed by transketolase: IPZ59_00180, IPZ59_00185, IPZ59_15615, IPZ59_15620.
2. D-Erythrose 4-phosphate + D-Fructose 6-phosphate <=> Sedoheptulose 7-phosphate + D-Glyceraldehyde 3-phosphate. Sedoheptulose 7-phosphate + D-Glyceraldehyde 3-phosphate <=> D-Erythrose 4-phosphate + D-Fructose 6-phosphate (R08575, EC 2.2.1.2). Catalysed by transaldolase: fsa (IPZ59_12055).
3. Sedoheptulose 7-phosphate + D-Glyceraldehyde 3-phosphate <=> D-Ribose 5-phosphate + D-Xylulose 5-phosphate (R01641, EC 2.2.1.1). Catalysed by transketolase: IPZ59_00180, IPZ59_00185, IPZ59_15615, IPZ59_15620.
4. D-Xylulose 5-phosphate <=> D-Ribulose 5-phosphate. D-Ribulose 5-phosphate <=> D-Xylulose 5-phosphate (R01529, EC 5.1.3.1). Catalysed by ribulose-phosphate 3-epimerase: IPZ59_16040.
5. D-Ribulose 5-phosphate <=> D-Ribose 5-phosphate. D-Ribose 5-phosphate <=> D-Ribulose 5-phosphate (R01056, EC 5.3.1.6). Catalysed by ribose 5-phosphate isomerase B: rpiB (IPZ59_09435).

[Glyoxylate cycle (module M00012, complete in this genome)]
1. Acetyl-CoA + Oxaloacetate <=> Citrate. Reaction R00351 (IPZ59_11585), as in step 1 of module M00009.
2. Citrate => cis-Aconitate. Reaction R01325 (IPZ59_18860), as in step 2 of module M00009.
3. cis-Aconitate => Isocitrate. Reaction R01900 (IPZ59_18860), as in step 2 of module M00009.
4. Isocitrate => Glyoxylate. Isocitrate <=> Succinate + Glyoxylate (R00479, EC 4.1.3.1). Catalysed by isocitrate/methylisocitrate lyase: aceA (IPZ59_14055).
5. Acetyl-CoA + Glyoxylate <=> (S)-Malate. (S)-Malate + CoA <=> Acetyl-CoA + H2O + Glyoxylate (R00472, EC 2.3.3.9). Catalysed by malate synthase: aceB (IPZ59_14050).
6. (S)-Malate <=> Oxaloacetate. Reaction R00342 (mdh), as in step 10 of module M00009.

[Glycine cleavage system (module M00621, complete in this genome)]
1. Glycine + Lipoylprotein <=> [Protein]-S8-aminomethyldihydrolipoyllysine + CO2 (R03425, EC 1.4.4.2). Catalysed by glycine cleavage system P protein (glycine dehydrogenase): gcvP (IPZ59_02810).
2. [Protein]-S8-aminomethyldihydrolipoyllysine + Tetrahydrofolate <=> Dihydrolipoylprotein + 5,10-Methylenetetrahydrofolate + Ammonia (R04125, EC 2.1.2.10). Catalysed by glycine cleavage system T protein (aminomethyltransferase): gcvT (IPZ59_10955).
3. Dihydrolipoylprotein => Lipoylprotein. Dihydrolipoylprotein + NAD+ <=> Lipoylprotein + NADH + H+ (R03815, EC 1.8.1.4). Catalysed by dihydrolipoyl dehydrogenase: lpdA.
4. From the substrate of step 2: Glycine + Tetrahydrofolate => Ammonia + 5,10-Methylenetetrahydrofolate. Glycine + Tetrahydrofolate + NAD+ <=> 5,10-Methylenetetrahydrofolate + Ammonia + CO2 + NADH + H+ (R01221, EC 1.4.1.27). Catalysed by glycine cleavage system P protein (glycine dehydrogenase): gcvP; dihydrolipoyl dehydrogenase: lpdA; glycine cleavage system T protein (aminomethyltransferase): gcvT; glycine cleavage system H protein: gcvH (IPZ59_10680).

[Phosphate acetyltransferase-acetate kinase pathway, acetyl-CoA => acetate (module M00579, complete in this genome)]
1. Acetyl-CoA <=> Acetyl phosphate. Acetyl-CoA + Orthophosphate <=> CoA + Acetyl phosphate (R00230, EC 2.3.1.8). Catalysed by phosphate acetyltransferase: pta (IPZ59_20195).
2. Acetyl phosphate <=> Acetate. ATP + Acetate <=> ADP + Acetyl phosphate (R00315, EC 2.7.2.1). Catalysed by acetate kinase: IPZ59_20190.

[Reductive pentose phosphate cycle (Calvin cycle) (module M00165, partly present)]
1. CO2 + D-Ribulose 1,5-bisphosphate => 3-Phospho-D-glycerate. Reaction R00024. No gene is listed for this step.
2. 3-Phospho-D-glycerate <=> 3-Phospho-D-glyceroyl phosphate. Reaction R01512 (IPZ59_08870), as in step 7 of module M00001.
3. 3-Phospho-D-glyceroyl phosphate <=> D-Glyceraldehyde 3-phosphate. Reaction R01061 (gap), as in step 6 of module M00001.
4. D-Glyceraldehyde 3-phosphate <=> Glycerone phosphate. Reaction R01015 (IPZ59_03355), as in step 5 of module M00001.
5. D-Glyceraldehyde 3-phosphate + Glycerone phosphate <=> D-Fructose 1,6-bisphosphate. Reaction R01068 (IPZ59_08340, fbaA), as in step 4 of module M00001.
6. D-Fructose 1,6-bisphosphate => D-Fructose 6-phosphate. D-Fructose 1,6-bisphosphate + H2O <=> D-Fructose 6-phosphate + Orthophosphate (R00762, EC 3.1.3.11). Catalysed by fructose-1,6-bisphosphatase I: fbp (IPZ59_08770).
7. D-Fructose 6-phosphate + D-Glyceraldehyde 3-phosphate <=> D-Erythrose 4-phosphate + D-Xylulose 5-phosphate. Reaction R01067 (IPZ59_00180, IPZ59_00185, IPZ59_15615, IPZ59_15620), as in step 1 of module M00007.
8. D-Erythrose 4-phosphate + Glycerone phosphate => Sedoheptulose 1,7-bisphosphate. Sedoheptulose 1,7-bisphosphate <=> Glycerone phosphate + D-Erythrose 4-phosphate (R01829, EC 4.1.2.13). Catalysed by fructose-bisphosphate aldolase, class II: IPZ59_08340, fbaA.
9. From the product of step 7: D-Erythrose 4-phosphate + D-Fructose 6-phosphate <=> Sedoheptulose 7-phosphate + D-Glyceraldehyde 3-phosphate. Reaction R08575 (fsa), as in step 2 of module M00007.
10. From the product of step 8: Sedoheptulose 1,7-bisphosphate => Sedoheptulose 7-phosphate. Reaction R01845. No gene is listed for this step.
11. Sedoheptulose 7-phosphate + D-Glyceraldehyde 3-phosphate <=> D-Ribose 5-phosphate + D-Xylulose 5-phosphate. Reaction R01641 (IPZ59_00180, IPZ59_00185, IPZ59_15615, IPZ59_15620), as in step 3 of module M00007.
12. D-Ribose 5-phosphate <=> D-Ribulose 5-phosphate. Reaction R01056 (rpiB), as in step 5 of module M00007.
13. From the product of step 11: D-Xylulose 5-phosphate <=> D-Ribulose 5-phosphate. Reaction R01529 (IPZ59_16040), as in step 4 of module M00007.
14. D-Ribulose 5-phosphate => D-Ribulose 1,5-bisphosphate. Reaction R01523. No gene is listed for this step.

[Semi-phosphorylative Entner-Doudoroff pathway, gluconate => glycerate-3P (module M00308, partly present)]
1. D-Gluconic acid => 2-Dehydro-3-deoxy-D-gluconate. Reaction R01538. No gene is listed for this step.
2. 2-Dehydro-3-deoxy-D-gluconate => 2-Dehydro-3-deoxy-6-phospho-D-gluconate. ATP + 2-Dehydro-3-deoxy-D-gluconate <=> ADP + 2-Dehydro-3-deoxy-6-phospho-D-gluconate (R01541, EC 2.7.1.45). Catalysed by 2-dehydro-3-deoxygluconokinase: IPZ59_04350.
3. 2-Dehydro-3-deoxy-6-phospho-D-gluconate <=> D-Glyceraldehyde 3-phosphate + Pyruvate (R05605, EC 4.1.2.14). Catalysed by 2-dehydro-3-deoxyphosphogluconate aldolase / (4S)-4-hydroxy-2-oxoglutarate aldolase: IPZ59_04345.
4. D-Glyceraldehyde 3-phosphate <=> 3-Phospho-D-glyceroyl phosphate. Reaction R01061 (gap), as in step 6 of module M00001.
5. 3-Phospho-D-glyceroyl phosphate <=> 3-Phospho-D-glycerate. Reaction R01512 (IPZ59_08870), as in step 7 of module M00001.

[Propanoyl-CoA metabolism, propanoyl-CoA => succinyl-CoA (module M00741, partly present)]
1. Propanoyl-CoA => (S)-Methylmalonyl-CoA. ATP + Propanoyl-CoA + HCO3- <=> ADP + Orthophosphate + (S)-Methylmalonyl-CoA (R01859, EC 6.4.1.3). Catalysed by propionyl-CoA carboxylase beta subunit: IPZ59_00975.
2. (S)-Methylmalonyl-CoA => (R)-Methylmalonyl-CoA. (R)-Methylmalonyl-CoA <=> (S)-Methylmalonyl-CoA (R02765, EC 5.1.99.1). Catalysed by methylmalonyl-CoA/ethylmalonyl-CoA epimerase: mce (IPZ59_17795).
3. (R)-Methylmalonyl-CoA <=> Succinyl-CoA (R00833, EC 5.4.99.2). Catalysed by methylmalonyl-CoA mutase: scpA (IPZ59_19745), IPZ59_19750.

[C4-dicarboxylic acid cycle, phosphoenolpyruvate carboxykinase type (module M00170, partly present)]
1. Phosphoenolpyruvate => Oxaloacetate. Orthophosphate + Oxaloacetate <=> H2O + Phosphoenolpyruvate + CO2 (R00345, EC 4.1.1.31). Catalysed by phosphoenolpyruvate carboxylase: IPZ59_14760, IPZ59_16760.
2. Oxaloacetate <=> L-Aspartate. Reaction R00355. No gene is listed for this step.
3. L-Aspartate <=> Oxaloacetate. Reaction R00355. No gene is listed for this step.
4. Oxaloacetate => Phosphoenolpyruvate. ATP + Oxaloacetate <=> ADP + Phosphoenolpyruvate + CO2 (R00341, EC 4.1.1.49). Catalysed by phosphoenolpyruvate carboxykinase (ATP): pckA (IPZ59_16435).

[Further reactions]
* Acetyl-CoA => Malonyl-CoA. ATP + Acetyl-CoA + HCO3- <=> ADP + Orthophosphate + Malonyl-CoA (R00742, EC 6.4.1.2). Catalysed by acetyl-CoA carboxylase, biotin carboxylase subunit: accC (IPZ59_17480); acetyl-CoA carboxylase carboxyl transferase subunit alpha: IPZ59_13865; acetyl-CoA carboxylase carboxyl transferase subunit beta: IPZ59_05510; acetyl-CoA carboxylase biotin carboxyl carrier protein: accB (IPZ59_17475).
* Crotonoyl-CoA <=> (S)-3-Hydroxybutanoyl-CoA. (S)-3-Hydroxybutanoyl-CoA <=> Crotonoyl-CoA + H2O (R03026, EC 4.2.1.150). Catalysed by short-chain-enoyl-CoA hydratase: IPZ59_10745.
* (S)-3-Hydroxybutanoyl-CoA <=> Acetoacetyl-CoA. (S)-3-Hydroxybutanoyl-CoA + NAD+ <=> Acetoacetyl-CoA + NADH + H+ (R01975, EC 1.1.1.35). Catalysed by 3-hydroxyacyl-CoA dehydrogenase: IPZ59_04760.
* Acetoacetyl-CoA <=> Acetyl-CoA. 2 Acetyl-CoA <=> CoA + Acetoacetyl-CoA (R00238, EC 2.3.1.9). Catalysed by acetyl-CoA C-acetyltransferase: IPZ59_13945.
* Pyruvate => Phosphoenolpyruvate. ATP + Pyruvate + H2O <=> AMP + Phosphoenolpyruvate + Orthophosphate (R00199, EC 2.7.9.2). Catalysed by pyruvate, water dikinase: IPZ59_19525, ppsA (IPZ59_20180).
* (2S)-Ethylmalonyl-CoA <=> (2R)-Ethylmalonyl-CoA (R09979, EC 5.1.99.1). Catalysed by methylmalonyl-CoA/ethylmalonyl-CoA epimerase: mce.
* Glycine => L-Serine. 5,10-Methylenetetrahydrofolate + Glycine + H2O <=> Tetrahydrofolate + L-Serine (R00945, EC 2.1.2.1). Catalysed by glycine hydroxymethyltransferase: IPZ59_09445.
* D-Glucono-1,5-lactone 6-phosphate => 6-Phospho-D-gluconate. D-Glucono-1,5-lactone 6-phosphate + H2O <=> 6-Phospho-D-gluconate (R02035, EC 3.1.1.31). Catalysed by 6-phosphogluconolactonase: IPZ59_14720.
* Acetate => Acetyl-CoA. ATP + Acetate + CoA <=> AMP + Diphosphate + Acetyl-CoA (R00235, EC 6.2.1.1). Catalysed by acetyl-CoA synthetase: acs (IPZ59_06290).
* Formate + Tetrahydrofolate => 10-Formyltetrahydrofolate. Tetrahydrofolate + Formate + ATP <=> ADP + Orthophosphate + 10-Formyltetrahydrofolate (R00943, EC 6.3.4.3). Catalysed by formate--tetrahydrofolate ligase: IPZ59_12805.
* 10-Formyltetrahydrofolate => 5,10-Methenyltetrahydrofolate. 5,10-Methenyltetrahydrofolate + H2O <=> 10-Formyltetrahydrofolate + H+ (R01655, EC 3.5.4.9). Catalysed by methylenetetrahydrofolate dehydrogenase (NADP+) / methenyltetrahydrofolate cyclohydrolase: IPZ59_20035.
* 5,10-Methenyltetrahydrofolate => 5,10-Methylenetetrahydrofolate. 5,10-Methylenetetrahydrofolate + NADP+ <=> 5,10-Methenyltetrahydrofolate + NADPH (R01220, EC 1.5.1.5). Catalysed by methylenetetrahydrofolate dehydrogenase (NADP+) / methenyltetrahydrofolate cyclohydrolase: IPZ59_20035.
* 5,10-Methylenetetrahydrofolate => 5-Methyltetrahydrofolate. 5-Methyltetrahydrofolate + NAD+ <=> 5,10-Methylenetetrahydrofolate + NADH + H+ (R07168, EC 1.5.1.54). Catalysed by methylenetetrahydrofolate reductase (NADH): metF (IPZ59_13010).
* Propanoyl-CoA => Propenoyl-CoA. Propanoyl-CoA + Oxygen <=> Propenoyl-CoA + Hydrogen peroxide (R12356, EC 1.3.3.6). Catalysed by acyl-CoA oxidase: IPZ59_04575.
* (S)-Malate <=> Pyruvate + CO2. (S)-Malate + NADP+ <=> Pyruvate + CO2 + NADPH + H+ (R00216, EC 1.1.1.40). Catalysed by malate dehydrogenase (oxaloacetate-decarboxylating)(NADP+): IPZ59_10695.
* 3-Phospho-D-glycerate => 3-Phosphonooxypyruvate. 3-Phospho-D-glycerate + NAD+ <=> 3-Phosphonooxypyruvate + NADH + H+ (R01513, EC 1.1.1.95). Catalysed by D-3-phosphoglycerate dehydrogenase / 2-oxoglutarate reductase: serA (IPZ59_13770), IPZ59_16780.
* L-Serine => O-Acetyl-L-serine. L-Serine + Acetyl-CoA <=> O-Acetyl-L-serine + CoA (R00586, EC 2.3.1.30). Catalysed by serine O-acetyltransferase: IPZ59_01000.
* D-Ribose 5-phosphate <=> 5-Phospho-alpha-D-ribose 1-diphosphate. ATP + D-Ribose 5-phosphate <=> AMP + 5-Phospho-alpha-D-ribose 1-diphosphate (R01049, EC 2.7.6.1). Catalysed by ribose-phosphate pyrophosphokinase: IPZ59_16335, IPZ59_17815.
* 2-Oxoglutarate <=> L-Glutamate. L-Glutamate + NADP+ + H2O <=> 2-Oxoglutarate + Ammonia + NADPH + H+ (R00248, EC 1.4.1.3). Catalysed by glutamate dehydrogenase (NAD(P)+): IPZ59_01725.
* (Z)-But-2-ene-1,2,3-tricarboxylate <=> (2S,3R)-3-Hydroxybutane-1,2,3-tricarboxylate. (2S,3R)-3-Hydroxybutane-1,2,3-tricarboxylate <=> (Z)-But-2-ene-1,2,3-tricarboxylate + H2O (R04425, EC 4.2.1.99). Catalysed by aconitate hydratase A / 2-methylisocitrate dehydratase: IPZ59_18860.
* Pyruvate => Acetyl-CoA. Pyruvate + CoA + NAD+ <=> Acetyl-CoA + CO2 + NADH + H+ (R00209, EC 1.2.1.104). Catalysed by pyruvate dehydrogenase E1 component subunit alpha: pdhA (IPZ59_07900); pyruvate dehydrogenase E1 component subunit beta: IPZ59_19000; dihydrolipoyl dehydrogenase: lpdA; pyruvate dehydrogenase E2 component (dihydrolipoyllysine-residue acetyltransferase): IPZ59_10415.
* Butanoyl-CoA => Crotonoyl-CoA. Butanoyl-CoA + FAD <=> FADH2 + Crotonoyl-CoA (R01175, EC 1.3.3.6). Catalysed by acyl-CoA oxidase: IPZ59_04575.
* (S)-3-Hydroxybutanoyl-CoA <=> Acetoacetyl-CoA. (S)-3-Hydroxybutanoyl-CoA + NADP+ <=> Acetoacetyl-CoA + NADPH + H+ (R01976, EC 1.1.1.157). Catalysed by 3-hydroxybutyryl-CoA dehydrogenase: IPZ59_13750, IPZ59_15790.
* 2-Oxoglutarate => Succinyl-CoA. 2-Oxoglutarate + CoA + NAD+ <=> Succinyl-CoA + CO2 + NADH + H+ (R08549, EC 1.2.1.105). Catalysed by 2-oxoglutarate dehydrogenase E1 component: IPZ59_07850; dihydrolipoyl dehydrogenase: lpdA; 2-oxoglutarate dehydrogenase E2 component (dihydrolipoamide succinyltransferase): odhB, IPZ59_12910.
* alpha-D-Glucose 6-phosphate <=> beta-D-Fructose 6-phosphate (R02740, EC 5.3.1.9). Catalysed by glucose-6-phosphate isomerase: pgi.
* L-Serine => Ammonia + Pyruvate. L-Serine <=> Pyruvate + Ammonia (R00220, EC 4.3.1.17). Catalysed by L-serine dehydratase: sdaAA (IPZ59_02850), sdaAB (IPZ59_10930).
* D-Glucono-1,5-lactone => D-Gluconic acid. D-Glucono-1,5-lactone + H2O <=> D-Gluconic acid (R01519, EC 3.1.1.17). Catalysed by gluconolactonase: IPZ59_04585.

[Modules complete in this genome]
* Citrate cycle, first carbon oxidation, oxaloacetate => 2-oxoglutarate (M00010)
* Citrate cycle, second carbon oxidation, 2-oxoglutarate => oxaloacetate (M00011)
* Glyoxylate cycle (M00012)
* Glycolysis, core module involving three-carbon compounds (M00002)
* PRPP biosynthesis, ribose-5P => PRPP (M00005)
* Glycolysis (Embden-Meyerhof pathway), glucose => pyruvate (M00001)
* Pentose phosphate pathway, non-oxidative phase, fructose-6P => ribose-5P (M00007)
* Citrate cycle (TCA cycle, Krebs cycle) (M00009)
* Glycine cleavage system (M00621)
* Phosphate acetyltransferase-acetate kinase pathway, acetyl-CoA => acetate (M00579)
* CAM (Crassulacean acid metabolism), dark (M00168)
* Pyruvate oxidation, pyruvate => acetyl-CoA (M00307)
